One subsystem of AGORA 1.03 Clostridium hylemonae DSM 15053, a genome-scale metabolic model of Clostridium hylemonae DSM 15053: 141 reactions and 157 genes (part 1 of 2).

- trans-4-hydroxy-L-proline [extracellular space] + proton [extracellular space] <-> trans-4-hydroxy-L-proline [cytosol] + proton [cytosol]. trans-4-hydroxy-L-proline transport, no gene assigned.
- acetaldehyde [extracellular space] <-> acetaldehyde [cytosol]. Acetaldehyde Reversible Transport, no gene assigned.
- acetate [extracellular space] + proton [extracellular space] <-> acetate [cytosol] + proton [cytosol]. Acetate Reversible Transport via Proton Symport, no gene assigned.
- Allodeoxycholic acid [cytosol] + proton [cytosol] <-> Allodeoxycholic acid [extracellular space] + proton [extracellular space]. Allodeoxycholate exporter, encoded by 553973.6.peg.2604.
- L-alanyl-L-aspartate [extracellular space] + ATP [cytosol] + Water [cytosol] -> ADP [cytosol] + L-alanyl-L-aspartate [cytosol] + proton [cytosol] + hydrogenphosphate [cytosol]. L-alanyl-L-aspartate transport via ABC system, encoded by 553973.6.peg.117 or (553973.6.peg.1290 and 553973.6.peg.1294) or (553973.6.peg.1308 and 553973.6.peg.1309 and 553973.6.peg.1312) or (553973.6.peg.1407 and 553973.6.peg.1408 and 553973.6.peg.1411) or 553973.6.peg.3596 or (553973.6.peg.705 and 553973.6.peg.707).
- L-alanyl-L-glutamine [extracellular space] + ATP [cytosol] + Water [cytosol] -> ADP [cytosol] + L-alanyl-L-glutamine [cytosol] + proton [cytosol] + hydrogenphosphate [cytosol]. L-alanyl-L-glutamine transport via ABC system, encoded by 553973.6.peg.117 or (553973.6.peg.1290 and 553973.6.peg.1294) or (553973.6.peg.1308 and 553973.6.peg.1309 and 553973.6.peg.1312) or (553973.6.peg.1407 and 553973.6.peg.1408 and 553973.6.peg.1411) or 553973.6.peg.3596 or (553973.6.peg.705 and 553973.6.peg.707).
- L-alanyl-L-glutamate [extracellular space] + ATP [cytosol] + Water [cytosol] -> ADP [cytosol] + L-alanyl-L-glutamate [cytosol] + proton [cytosol] + hydrogenphosphate [cytosol]. L-alanyl-L-glutamate transport via ABC system, encoded by 553973.6.peg.117 or (553973.6.peg.1290 and 553973.6.peg.1294) or (553973.6.peg.1308 and 553973.6.peg.1309 and 553973.6.peg.1312) or (553973.6.peg.1407 and 553973.6.peg.1408 and 553973.6.peg.1411) or 553973.6.peg.3596 or (553973.6.peg.705 and 553973.6.peg.707).
- L-alanylglycine [extracellular space] + ATP [cytosol] + Water [cytosol] -> ADP [cytosol] + L-alanylglycine [cytosol] + proton [cytosol] + hydrogenphosphate [cytosol]. L-alanylglycine transport via ABC system, encoded by 553973.6.peg.117 or (553973.6.peg.1290 and 553973.6.peg.1294) or (553973.6.peg.1308 and 553973.6.peg.1309 and 553973.6.peg.1312) or (553973.6.peg.1407 and 553973.6.peg.1408 and 553973.6.peg.1411) or 553973.6.peg.3596 or (553973.6.peg.705 and 553973.6.peg.707).
- L-alanyl-L-histidine [extracellular space] + ATP [cytosol] + Water [cytosol] -> ADP [cytosol] + L-alanyl-L-histidine [cytosol] + proton [cytosol] + hydrogenphosphate [cytosol]. L-alanyl-L-histidine transport via ABC system, encoded by 553973.6.peg.117 or (553973.6.peg.1290 and 553973.6.peg.1294) or (553973.6.peg.1308 and 553973.6.peg.1309 and 553973.6.peg.1312) or (553973.6.peg.1407 and 553973.6.peg.1408 and 553973.6.peg.1411) or 553973.6.peg.3596 or (553973.6.peg.705 and 553973.6.peg.707).
- L-alanyl-L-leucine [extracellular space] + ATP [cytosol] + Water [cytosol] -> ADP [cytosol] + L-alanyl-L-leucine [cytosol] + proton [cytosol] + hydrogenphosphate [cytosol]. L-alanyl-L-leucine transport via ABC system, encoded by 553973.6.peg.117 or (553973.6.peg.1290 and 553973.6.peg.1294) or (553973.6.peg.1308 and 553973.6.peg.1309 and 553973.6.peg.1312) or (553973.6.peg.1407 and 553973.6.peg.1408 and 553973.6.peg.1411) or 553973.6.peg.3596 or (553973.6.peg.705 and 553973.6.peg.707).
- L-alanyl-L-threonine [extracellular space] + ATP [cytosol] + Water [cytosol] -> ADP [cytosol] + L-alanyl-L-threonine [cytosol] + proton [cytosol] + hydrogenphosphate [cytosol]. L-alanyl-L-threonine transport via ABC system, encoded by 553973.6.peg.117 or (553973.6.peg.1290 and 553973.6.peg.1294) or (553973.6.peg.1308 and 553973.6.peg.1309 and 553973.6.peg.1312) or (553973.6.peg.1407 and 553973.6.peg.1408 and 553973.6.peg.1411) or 553973.6.peg.3596 or (553973.6.peg.705 and 553973.6.peg.707).
- L-alanine [extracellular space] + proton [extracellular space] <-> L-alanine [cytosol] + proton [cytosol]. L-Alanine Reversible Transport via Proton Symport, no gene assigned.
- Allolithocholic acid [cytosol] + proton [cytosol] <-> Allolithocholic acid [extracellular space] + proton [extracellular space]. Allolithocholate exporter, encoded by 553973.6.peg.2604.
- Allantoin [extracellular space] + proton [extracellular space] <-> Allantoin [cytosol] + proton [cytosol]. Allatoin transport in via proton symport, encoded by 553973.6.peg.1654 or (553973.6.peg.2128 and 553973.6.peg.2130) or 553973.6.peg.2656.
- L-arabinose [extracellular space] + ATP [cytosol] + Water [cytosol] -> ADP [cytosol] + L-arabinose [cytosol] + proton [cytosol] + hydrogenphosphate [cytosol]. L-arabinose transport via ABC system (EC 3.6.3.17), encoded by 553973.6.peg.1355 or 553973.6.peg.1392 or 553973.6.peg.1461 or 553973.6.peg.1666 or (553973.6.peg.3010 and 553973.6.peg.430 and 553973.6.peg.431) or (553973.6.peg.3010 and 553973.6.peg.430 and 553973.6.peg.641) or (553973.6.peg.3350 and 553973.6.peg.3351 and 553973.6.peg.3352).
- L-asparagine [extracellular space] + proton [extracellular space] <-> L-asparagine [cytosol] + proton [cytosol]. L-asparagine reversible transport via proton symport, no gene assigned.
- L-aspartate(1-) [extracellular space] + proton [extracellular space] <-> L-aspartate(1-) [cytosol] + proton [cytosol]. L-aspartate reversible transport via proton symport, no gene assigned.
- Cholate [extracellular space] + proton [extracellular space] <-> Cholate [cytosol] + proton [cytosol]. Bile acid transport, cholate, encoded by 553973.6.peg.2109.
- chenodeoxycholate [extracellular space] + proton [extracellular space] <-> chenodeoxycholate [cytosol] + proton [cytosol]. Bile acid transport, chenodeoxycholate, encoded by 553973.6.peg.2109.
- Ursodiol [extracellular space] + proton [extracellular space] <-> Ursodiol [cytosol] + proton [cytosol]. Bile acid transport, ursodeoxycholate, encoded by 553973.6.peg.2109.
- 3alpha,12alpha-Dihydroxy-7-oxo-5beta-cholanate [extracellular space] + proton [extracellular space] <-> 3alpha,12alpha-Dihydroxy-7-oxo-5beta-cholanate [cytosol] + proton [cytosol]. Bile acid transport, 7-Dehydrocholate, encoded by 553973.6.peg.2109.
- ATP [cytosol] + Biotin [extracellular space] + Water [cytosol] -> ADP [cytosol] + Biotin [cytosol] + proton [cytosol] + hydrogenphosphate [cytosol]. Biotin transport via ABC system, encoded by 553973.6.peg.793.
- ATP [cytosol] + butanesulfonate [extracellular space] + Water [cytosol] -> ADP [cytosol] + butanesulfonate [cytosol] + proton [cytosol] + hydrogenphosphate [cytosol]. butanesulfonate transport via ABC system, encoded by 553973.6.peg.1154.
- butyrate [extracellular space] + proton [extracellular space] <-> butyrate [cytosol] + proton [cytosol]. Butyrate Transport via Proton Symport, Reversible, no gene assigned.
- ATP [cytosol] + calcium(2+) [extracellular space] + Water [cytosol] -> ADP [cytosol] + calcium(2+) [cytosol] + proton [cytosol] + hydrogenphosphate [cytosol]. calcium transport via ABC system (EC 3.6.3, 3.6.3.8), no gene assigned.
- ATP [cytosol] + Cadmium [cytosol] + Water [cytosol] -> ADP [cytosol] + Cadmium [extracellular space] + proton [cytosol] + hydrogenphosphate [cytosol]. cadmium transport out via ABC system (EC 3.6.3.3, 3.6.3.46), encoded by 553973.6.peg.1068 or (553973.6.peg.2755 and 553973.6.peg.2757) or 553973.6.peg.357.
- cellobiose [extracellular space] + Phosphoenolpyruvate [cytosol] -> 6-Phospho-beta-D-glucosyl-(1,4)-D-glucose [cytosol] + pyruvate [cytosol]. cellobiose transport via PEPPyr PTS, encoded by 553973.6.peg.3278.
- ATP [cytosol] + L-cysteinylglycine [extracellular space] + Water [cytosol] -> ADP [cytosol] + L-cysteinylglycine [cytosol] + proton [cytosol] + hydrogenphosphate [cytosol]. L-cysteinylglycine transport via ABC system, encoded by 553973.6.peg.117 or (553973.6.peg.1290 and 553973.6.peg.1294) or (553973.6.peg.1308 and 553973.6.peg.1309 and 553973.6.peg.1312) or (553973.6.peg.1407 and 553973.6.peg.1408 and 553973.6.peg.1411) or 553973.6.peg.3596 or (553973.6.peg.705 and 553973.6.peg.707).
- carbon dioxide [extracellular space] <-> carbon dioxide [cytosol]. CO2 Transporter via Diffusion, no gene assigned.
- cytosine [extracellular space] + proton [extracellular space] -> cytosine [cytosol] + proton [cytosol]. cytosine transport in via proton symport, encoded by 553973.6.peg.1654 or (553973.6.peg.2128 and 553973.6.peg.2130) or 553973.6.peg.2656.
- L-cysteine [extracellular space] + proton [extracellular space] <-> L-cysteine [cytosol] + proton [cytosol]. L-cysteine reversible transport via proton symport, no gene assigned.
- ATP [cytosol] + Co2+ [extracellular space] + Water [cytosol] -> ADP [cytosol] + Co2+ [cytosol] + proton [cytosol] + hydrogenphosphate [cytosol]. Cobalt transport via ABC system, no gene assigned.
- deoxycholic acid [cytosol] + proton [cytosol] <-> deoxycholic acid [extracellular space] + proton [extracellular space]. Deoxycholate exporter, encoded by 553973.6.peg.2604.
- 2-Dehydro-3-deoxy-D-gluconate [extracellular space] + proton [extracellular space] <-> 2-Dehydro-3-deoxy-D-gluconate [cytosol] + proton [cytosol]. 2-dehydro-3-deoxy-D-gluconate transport via proton symport, reversible, encoded by 553973.6.peg.1228 or 553973.6.peg.1830.
- ATP [cytosol] + Dextrin [extracellular space] + Water [cytosol] -> ADP [cytosol] + Dextrin [cytosol] + proton [cytosol] + hydrogenphosphate [cytosol]. Dextrin uptake via ABC transporter, no gene assigned.
- ATP [cytosol] + 2-deoxy-D-ribose [extracellular space] + Water [cytosol] -> ADP [cytosol] + 2-deoxy-D-ribose [cytosol] + proton [cytosol] + hydrogenphosphate [cytosol]. Deoxyribose transport via ABC system, encoded by (553973.6.peg.1149 and 553973.6.peg.1150) or (553973.6.peg.1212 and 553973.6.peg.1213 and 553973.6.peg.1214) or (553973.6.peg.1249 and 553973.6.peg.1250) or (553973.6.peg.1264 and 553973.6.peg.1265) or (553973.6.peg.1278 and 553973.6.peg.1279) or (553973.6.peg.1300 and 553973.6.peg.1301) or (553973.6.peg.1322 and 553973.6.peg.1323) or (553973.6.peg.1539 and 553973.6.peg.1540 and 553973.6.peg.1541 and 553973.6.peg.1542) or (553973.6.peg.1780 and 553973.6.peg.1781 and 553973.6.peg.1782) or 553973.6.peg.1791 or (553973.6.peg.1797 and 553973.6.peg.1799) or (553973.6.peg.1872 and 553973.6.peg.1873) or (553973.6.peg.1929 and 553973.6.peg.1930 and 553973.6.peg.1931) or (553973.6.peg.1949 and 553973.6.peg.1951) or (553973.6.peg.203 and 553973.6.peg.205) or (553973.6.peg.2937 and 553973.6.peg.2938 and 553973.6.peg.2939) or (553973.6.peg.3222 and 553973.6.peg.3225) or (553973.6.peg.3247 and 553973.6.peg.3248 and 553973.6.peg.3249) or (553973.6.peg.3318 and 553973.6.peg.3319 and 553973.6.peg.3323 and 553973.6.peg.3325) or (553973.6.peg.3480 and 553973.6.peg.3482 and 553973.6.peg.3484) or (553973.6.peg.3535 and 553973.6.peg.3536 and 553973.6.peg.3537) or 553973.6.peg.985.
- ATP [cytosol] + ethanesulfonate [extracellular space] + Water [cytosol] -> ADP [cytosol] + ethanesulfonate [cytosol] + proton [cytosol] + hydrogenphosphate [cytosol]. ethanesulfonate transport via ABC system, encoded by 553973.6.peg.1154.
- ethanol [extracellular space] <-> ethanol [cytosol]. Ethanol Reversible Transport, no gene assigned.
- ATP [cytosol] + Fe2+ [extracellular space] + Water [cytosol] -> ADP [cytosol] + Fe2+ [cytosol] + proton [cytosol] + hydrogenphosphate [cytosol]. iron (II) transport via ABC system, encoded by 553973.6.peg.1401 or 553973.6.peg.2891 or 553973.6.peg.774.
- ATP [cytosol] + Fe3+ [extracellular space] + Water [cytosol] -> ADP [cytosol] + Fe3+ [cytosol] + proton [cytosol] + hydrogenphosphate [cytosol]. iron (III) transport via ABC system (EC 3.6.3.30), no gene assigned.
- Formate [extracellular space] + proton [extracellular space] <-> Formate [cytosol] + proton [cytosol]. formate transport in via proton symport, no gene assigned.
- D-Fructose [extracellular space] + Phosphoenolpyruvate [cytosol] -> D-Fructose 1-phosphate [cytosol] + pyruvate [cytosol]. D-fructose transport via PEP:Pyr PTS, encoded by 553973.6.peg.145 and 553973.6.peg.148 and 553973.6.peg.149 and 553973.6.peg.150.
- ATP [cytosol] + D-Galactose [extracellular space] + Water [cytosol] -> ADP [cytosol] + D-Galactose [cytosol] + proton [cytosol] + hydrogenphosphate [cytosol]. D-galactose transport via ABC system (EC 3.6.3.17), encoded by (553973.6.peg.1792 and 553973.6.peg.216 and 553973.6.peg.217 and 553973.6.peg.218 and 553973.6.peg.222) or (553973.6.peg.216 and 553973.6.peg.217 and 553973.6.peg.218).
- ATP [cytosol] + D-glucose [extracellular space] + Water [cytosol] -> ADP [cytosol] + D-glucose [cytosol] + proton [cytosol] + hydrogenphosphate [cytosol]. D-glucose transport via ABC system (EC 3.6.3.17), encoded by 553973.6.peg.1355 or 553973.6.peg.1392 or 553973.6.peg.1461 or 553973.6.peg.1666 or (553973.6.peg.3010 and 553973.6.peg.430 and 553973.6.peg.431) or (553973.6.peg.3010 and 553973.6.peg.430 and 553973.6.peg.641).
- L-glutamine [extracellular space] + proton [extracellular space] <-> L-glutamine [cytosol] + proton [cytosol]. L-glutamine reversible transport via proton symport, no gene assigned.
- L-glutamate(1-) [extracellular space] + proton [extracellular space] <-> L-glutamate(1-) [cytosol] + proton [cytosol]. L-glutamate transport via proton symport, reversible, encoded by 553973.6.peg.2411 or 553973.6.peg.3137.
- ATP [cytosol] + Glycyl-L-asparagine [extracellular space] + Water [cytosol] -> ADP [cytosol] + Glycyl-L-asparagine [cytosol] + proton [cytosol] + hydrogenphosphate [cytosol]. Glycyl-L-asparagine transport via ABC system, encoded by 553973.6.peg.117 or (553973.6.peg.1290 and 553973.6.peg.1294) or (553973.6.peg.1308 and 553973.6.peg.1309 and 553973.6.peg.1312) or (553973.6.peg.1407 and 553973.6.peg.1408 and 553973.6.peg.1411) or 553973.6.peg.3596 or (553973.6.peg.705 and 553973.6.peg.707).
- ATP [cytosol] + Glycyl-L-aspartate [extracellular space] + Water [cytosol] -> ADP [cytosol] + Glycyl-L-aspartate [cytosol] + proton [cytosol] + hydrogenphosphate [cytosol]. Glycyl-L-aspartate transport via ABC system, encoded by 553973.6.peg.117 or (553973.6.peg.1290 and 553973.6.peg.1294) or (553973.6.peg.1308 and 553973.6.peg.1309 and 553973.6.peg.1312) or (553973.6.peg.1407 and 553973.6.peg.1408 and 553973.6.peg.1411) or 553973.6.peg.3596 or (553973.6.peg.705 and 553973.6.peg.707).
- ATP [cytosol] + glycine betaine [extracellular space] + Water [cytosol] -> ADP [cytosol] + glycine betaine [cytosol] + proton [cytosol] + hydrogenphosphate [cytosol]. Glycine betaine transport via ABC system, encoded by 553973.6.peg.3195 or 553973.6.peg.437.
- glycine betaine [extracellular space] + proton [extracellular space] <-> glycine betaine [cytosol] + proton [cytosol]. Glycine betaine transport via proton symport, reversible, no gene assigned.
- ATP [cytosol] + Glycerol 3-phosphate [extracellular space] + Water [cytosol] -> ADP [cytosol] + Glycerol 3-phosphate [cytosol] + proton [cytosol] + hydrogenphosphate [cytosol]. sn-Glycerol 3-phosphate transport via ABC system (EC 3.6.3.20), encoded by 553973.6.peg.1395 or 553973.6.peg.2663.
- ATP [cytosol] + Gly-Cys [extracellular space] + Water [cytosol] -> ADP [cytosol] + Gly-Cys [cytosol] + proton [cytosol] + hydrogenphosphate [cytosol]. Gly-Cys ABC transporter, encoded by 553973.6.peg.117 or (553973.6.peg.1290 and 553973.6.peg.1294) or (553973.6.peg.1308 and 553973.6.peg.1309 and 553973.6.peg.1312) or (553973.6.peg.1407 and 553973.6.peg.1408 and 553973.6.peg.1411) or 553973.6.peg.3596 or (553973.6.peg.705 and 553973.6.peg.707).
- ATP [cytosol] + Glycyl-L-glutamine [extracellular space] + Water [cytosol] -> ADP [cytosol] + Glycyl-L-glutamine [cytosol] + proton [cytosol] + hydrogenphosphate [cytosol]. Glycyl-L-glutamine transport via ABC system, encoded by 553973.6.peg.117 or (553973.6.peg.1290 and 553973.6.peg.1294) or (553973.6.peg.1308 and 553973.6.peg.1309 and 553973.6.peg.1312) or (553973.6.peg.1407 and 553973.6.peg.1408 and 553973.6.peg.1411) or 553973.6.peg.3596 or (553973.6.peg.705 and 553973.6.peg.707).
- ATP [cytosol] + Glycyl-L-glutamate [extracellular space] + Water [cytosol] -> ADP [cytosol] + Glycyl-L-glutamate [cytosol] + proton [cytosol] + hydrogenphosphate [cytosol]. Glycyl-L-glutamate transport via ABC system, encoded by 553973.6.peg.117 or (553973.6.peg.1290 and 553973.6.peg.1294) or (553973.6.peg.1308 and 553973.6.peg.1309 and 553973.6.peg.1312) or (553973.6.peg.1407 and 553973.6.peg.1408 and 553973.6.peg.1411) or 553973.6.peg.3596 or (553973.6.peg.705 and 553973.6.peg.707).
- Glycylleucine [extracellular space] + proton [extracellular space] -> Glycylleucine [cytosol] + proton [cytosol]. Transport of Glycylleucine by the Apical Pept1 Amino Acid Transporters, encoded by 553973.6.peg.117 or (553973.6.peg.1290 and 553973.6.peg.1294) or (553973.6.peg.1308 and 553973.6.peg.1309 and 553973.6.peg.1312) or (553973.6.peg.1407 and 553973.6.peg.1408 and 553973.6.peg.1411) or 553973.6.peg.3596 or (553973.6.peg.705 and 553973.6.peg.707).
- ATP [cytosol] + Glycyl-L-methionine [extracellular space] + Water [cytosol] -> ADP [cytosol] + Glycyl-L-methionine [cytosol] + proton [cytosol] + hydrogenphosphate [cytosol]. Glycyl-L-methionine transport via ABC system, encoded by 553973.6.peg.117 or (553973.6.peg.1290 and 553973.6.peg.1294) or (553973.6.peg.1308 and 553973.6.peg.1309 and 553973.6.peg.1312) or (553973.6.peg.1407 and 553973.6.peg.1408 and 553973.6.peg.1411) or 553973.6.peg.3596 or (553973.6.peg.705 and 553973.6.peg.707).
- ATP [cytosol] + Glycylphenylalanine [extracellular space] + Water [cytosol] -> ADP [cytosol] + Glycylphenylalanine [cytosol] + proton [cytosol] + hydrogenphosphate [cytosol]. Glycyl-L-phenylalanine transport via ABC system, encoded by 553973.6.peg.117 or (553973.6.peg.1290 and 553973.6.peg.1294) or (553973.6.peg.1308 and 553973.6.peg.1309 and 553973.6.peg.1312) or (553973.6.peg.1407 and 553973.6.peg.1408 and 553973.6.peg.1411) or 553973.6.peg.3596 or (553973.6.peg.705 and 553973.6.peg.707).
- ATP [cytosol] + Glycylproline [extracellular space] + Water [cytosol] -> ADP [cytosol] + Glycylproline [cytosol] + proton [cytosol] + hydrogenphosphate [cytosol]. Glycyl-L-proline transport via ABC system, encoded by 553973.6.peg.117 or (553973.6.peg.1290 and 553973.6.peg.1294) or (553973.6.peg.1308 and 553973.6.peg.1309 and 553973.6.peg.1312) or (553973.6.peg.1407 and 553973.6.peg.1408 and 553973.6.peg.1411) or 553973.6.peg.3596 or (553973.6.peg.705 and 553973.6.peg.707).
- ATP [cytosol] + Glycyl-L-tyrosine [extracellular space] + Water [cytosol] -> ADP [cytosol] + Glycyl-L-tyrosine [cytosol] + proton [cytosol] + hydrogenphosphate [cytosol]. Glycyl-L-tyrosine transport via ABC system, encoded by 553973.6.peg.117 or (553973.6.peg.1290 and 553973.6.peg.1294) or (553973.6.peg.1308 and 553973.6.peg.1309 and 553973.6.peg.1312) or (553973.6.peg.1407 and 553973.6.peg.1408 and 553973.6.peg.1411) or 553973.6.peg.3596 or (553973.6.peg.705 and 553973.6.peg.707).
- Glycine [extracellular space] + proton [extracellular space] -> Glycine [cytosol] + proton [cytosol]. glycine transport in via proton symport, no gene assigned.
- Glycine [extracellular space] + Sodium [extracellular space] <-> Glycine [cytosol] + Sodium [cytosol]. glycine reversible transport via sodium symport, encoded by 553973.6.peg.2008.
- Water [extracellular space] <-> Water [cytosol]. H2O Transport via Diffusion, no gene assigned.
- ATP [cytosol] + Water [cytosol] + hexanesulfonate [extracellular space] -> ADP [cytosol] + proton [cytosol] + hexanesulfonate [cytosol] + hydrogenphosphate [cytosol]. hexanesulfonate transport via ABC system, encoded by 553973.6.peg.1154.

Subsystem: Transport, extracellular